Organism: Homo sapiens
Category: Metabolite Pathway / Metabolic

## Description
A triglyceride (TG, triacylglycerol, TAG, or triacylglyceride) is an ester derived from glycerol and three fatty acids. Triglycerides are the main constituents of body fat in humans and other animals, as well as vegetable fat. They are also present in the blood to enable the bidirectional transference of adipose fat and blood glucose from the liver, and are a major component of human skin oils. (Wikipedia) De novo biosynthesis of triglycerides is also known as the phosphatidic acid pathway, and it is mainly associated with the liver and adipose tissue. All membrane-localized enzymes are coloured dark green in the image. First, dihydroxyacetone phosphate (or glycerone phosphate) from glycolysis is used by the cytosolic enzyme glycerol-3-phosphate dehydrogenase [NAD(+)] to synthesize sn-glycerol 3-phosphate. Second, the mitochondrial outer membrane enzyme glycerol-3-phosphate acyltransferase esterifies an acyl-group to the sn-1 position of sn-glycerol 3-phosphate to form 1-acyl-sn-glycerol 3-phosphate (lysophosphatidic acid or LPA). The next three steps are localized to the endoplasmic reticulum membrane. The enzyme 1-acyl-sn-glycerol-3-phosphate acyltransferase converts LPA into phosphatidic acid (1,2-diacyl-sn-glycerol 3-phosphate) by esterifying an acyl-group to the sn-2 position of the glycerol backbone. Next, magnesium-dependent phosphatidate phosphatase catalyzes the conversion of phosphatidic acid into diacylglycerol. Last, the enzyme diacylglycerol O-acyltransferase synthesizes triacylglycerol from diacylglycerol and a fatty acyl-CoA.

## Reactions and transport
1. NADH + Dihydroxyacetone phosphate + Hydrogen Ion => NAD + Glycerol 3-phosphate; enzyme: Glycerol-3-phosphate dehydrogenase [NAD(+)], cytoplasmic (GPD1)
2. Octanoyl-CoA + Glycerol 3-phosphate => Coenzyme A + LPA(8:0/0:0); enzyme: Glycerol-3-phosphate acyltransferase 1, mitochondrial (GPAM)
3. LPA(8:0/0:0) + Eicosanoyl-CoA => Coenzyme A + PA(8:0/20:0); enzyme: 1-acyl-sn-glycerol-3-phosphate acyltransferase alpha (AGPAT1)
4. PA(8:0/20:0) + Water => DG(8:0/20:0/0:0) + Phosphate; enzyme: Phosphatidate phosphatase LPIN1 (LPIN1)
5. DG(8:0/20:0/0:0) + Isodocosanoyl-CoA => Coenzyme A + TG(8:0/20:0/i-22:0); enzyme: Diacylglycerol O-acyltransferase 1 (DGAT1)

## Linked pathways
Glycolysis via Dihydroxyacetone phosphate

## Proteins
Glycerol-3-phosphate acyltransferase 1, mitochondrial (GPAM, Q9HCL2); Glycerol-3-phosphate dehydrogenase [NAD(+)], cytoplasmic (GPD1, P21695); 1-acyl-sn-glycerol-3-phosphate acyltransferase alpha (AGPAT1, Q99943); Diacylglycerol O-acyltransferase 1 (DGAT1, O75907); Phosphatidate phosphatase LPIN1 (LPIN1, Q14693)

## Metabolites
Coenzyme A; DG(8:0/20:0/0:0); Dihydroxyacetone phosphate; Eicosanoyl-CoA; Glycerol 3-phosphate; Hydrogen Ion; Isodocosanoyl-CoA; LPA(8:0/0:0); NAD; NADH; Octanoyl-CoA; PA(8:0/20:0); Phosphate; TG(8:0/20:0/i-22:0); Water

## References
PMID 18238778, PMID 21873652, PMID 16214399, PMID 8944226, PMID 24549054, PMID 7772607, PMID 14702039, PMID 17974005

Pathway: De Novo Triacylglycerol Biosynthesis TG(8:0/20:0/i-22:0) (SMP0037319, PW038222)